EMBL GEMs Cellulosimicrobium cellulans JZ5: Valine, leucine and isoleucine degradation
Organism: Cellulosimicrobium cellulans JZ5
3 reactions and 1 gene.
The model file names no subsystems; reactions are grouped by the subsystem or pathway that their identifiers have in BiGG, VMH, KEGG or MetaCyc, so a group may be only a fragment of its pathway.

1. 2 Methylprop 2 enoyl CoA  2 Methylbut 2 enoyl CoA, EC 4.2.1.17
   H2O + Trans-2-Methylbut-2-enoyl-CoA <=> (S)-3-Hydroxy-2-methylbutyryl-CoA  (cytosol)

2. 3 hydroxyacyl CoA dehydrogenase  2 Methylacetoacetyl CoA, EC 1.1.1.35
   NAD+ + (S)-3-Hydroxy-2-methylbutyryl-CoA <=> H+ + NADH + 2-Methyl-3-acetoacetyl-CoA  (cytosol)

3. 2-Methylacetyl-CoA thiolase, EC 2.3.1.9
   CoA + 2-Methyl-3-acetoacetyl-CoA => Acetyl-CoA + Propanoyl-CoA  (cytosol)
   Genes: WP_083260021.1